SRR9275390.asm1 (Gibbons-Lab/2021_microbiome_course_data): ATP-driven transport
Organism: an organism or community that the file does not name
12 reactions and 15 genes.
The model file names no subsystems; reactions are grouped by the subsystem or pathway that their identifiers have in BiGG, VMH, KEGG or MetaCyc, so a group may be only a fragment of its pathway.

- L-Arginine [extracellular space] + ATP [cytosol] + H2O [cytosol] -> ADP [cytosol] + L-Arginine [cytosol] + H+ [cytosol] + Phosphate [cytosol]. L-arginine transport via ABC system (EC 3.6.3.21), encoded by k141_18_32 or k141_25_16 or k141_36_24 or k141_61_3 or (k141_25_16 and k141_61_4) or (k141_25_15 and k141_25_16 and k141_61_4). Rhea 29879, 29880; MetaNetX MNXR95952.
- L-Asparagine [extracellular space] + ATP [cytosol] + H2O [cytosol] -> ADP [cytosol] + L-Asparagine [cytosol] + H+ [cytosol] + Phosphate [cytosol]. L-asparagine transport via ABC system, encoded by k141_18_32 or k141_25_16 or k141_36_24 or k141_61_3. MetaNetX MNXR96065.
- ATP [cytosol] + Glycine [extracellular space] + H2O [cytosol] -> ADP [cytosol] + Glycine [cytosol] + H+ [cytosol] + Phosphate [cytosol]. Glycine transport via ABC system, encoded by k141_18_32 or k141_25_16 or k141_36_24 or k141_61_3. MetaNetX MNXR100367.
- ATP [cytosol] + H2O [cytosol] + L-Lysine [extracellular space] -> ADP [cytosol] + H+ [cytosol] + L-Lysine [cytosol] + Phosphate [cytosol]. L-lysine transport via ABC system (EC 3.6.3.21), encoded by k141_18_32 or k141_18_35 or k141_25_16 or k141_36_24 or k141_61_3. Rhea 29887, 29888; MetaNetX MNXR101265.
- ATP [cytosol] + H2O [cytosol] + Sodium [extracellular space] -> ADP [cytosol] + H+ [cytosol] + Sodium [cytosol] + Phosphate [cytosol]. NAabc, encoded by k141_32_54 or k141_35_70.
- ATP [cytosol] + H2O [cytosol] + Nitrate [extracellular space] -> ADP [cytosol] + H+ [cytosol] + Nitrate [cytosol] + Phosphate [cytosol]. NO3abc, encoded by k141_18_59.
- ATP [cytosol] + H2O [cytosol] + L-Phenylalanine [extracellular space] -> ADP [cytosol] + H+ [cytosol] + L-Phenylalanine [cytosol] + Phosphate [cytosol]. PHEabc, encoded by k141_18_32 or k141_25_16 or k141_36_24 or k141_61_3.
- ATP [cytosol] + H2O [cytosol] + Raffinose [extracellular space] -> ADP [cytosol] + H+ [cytosol] + Phosphate [cytosol] + Raffinose [cytosol]. Raffinose transport via ABC system (import), encoded by k141_16_131. MetaNetX MNXR103417.
- ATP [cytosol] + H2O [cytosol] + L-Serine [extracellular space] -> ADP [cytosol] + H+ [cytosol] + Phosphate [cytosol] + L-Serine [cytosol]. L-serine transport via ABC system, encoded by k141_18_32 or k141_25_16 or k141_36_24 or k141_61_3. MetaNetX MNXR104351.
- ATP [cytosol] + H2O [cytosol] + L-Threonine [extracellular space] -> ADP [cytosol] + H+ [cytosol] + Phosphate [cytosol] + L-Threonine [cytosol]. L-threonine transport via ABC system, encoded by k141_18_32 or k141_25_16 or k141_36_24 or k141_61_3 or (k141_16_44 and k141_16_45 and k141_16_46 and k141_16_47). MetaNetX MNXR104849.
- ATP [cytosol] + H2O [cytosol] + L-Tryptophan [extracellular space] -> ADP [cytosol] + H+ [cytosol] + Phosphate [cytosol] + L-Tryptophan [cytosol]. TRPabc, encoded by k141_18_32 or k141_25_16 or k141_36_24 or k141_61_3.
- ATP [cytosol] + H2O [cytosol] + L-Tyrosine [extracellular space] -> ADP [cytosol] + H+ [cytosol] + Phosphate [cytosol] + L-Tyrosine [cytosol]. TYRabc, encoded by k141_18_32 or k141_25_16 or k141_36_24 or k141_61_3.

Genes: k141_18_32, k141_25_16, k141_36_24, k141_61_3, k141_61_4, k141_25_15, k141_18_35, k141_32_54, k141_35_70, k141_18_59, k141_16_131, k141_16_44, k141_16_45, k141_16_46, k141_16_47